# Biosynthesis of cofactors - Rickettsia conorii subsp. heilongjiangensis
KEGG pathway rhe01240
Organism: Rickettsia conorii subsp. heilongjiangensis (Prokaryotes > Bacteria > Alphaproteobacteria > Rickettsia)
The steps and any description are KEGG's general ones. This genome's genes are matched to them by orthology.
Only part of this genome's gene assignments is listed here.
Class: Pathway map

## Pyrimidine ribonucleotide biosynthesis, UMP => UDP/UTP,CDP/CTP (module M00052, complete in this genome)
1) UMP <=> UDP. ATP + UMP <=> ADP + UDP (R00158, EC 2.7.4.22). Catalysed by uridylate kinase: pyrH (Rh054_01145).
2) UDP <=> UTP. ATP + UDP <=> ADP + UTP (R00156, EC 2.7.4.6). Catalysed by nucleoside-diphosphate kinase: ndk (Rh054_00515).
3) UTP => CTP. ATP + UTP + Ammonia <=> ADP + Orthophosphate + CTP (R00571, EC 6.3.4.2). Catalysed by CTP synthase: pyrG (Rh054_02980). Alternatively: ATP + UTP + L-Glutamine + H2O <=> ADP + Orthophosphate + CTP + L-Glutamate (R00573, EC 6.3.4.2). Catalysed by CTP synthase: pyrG.
4) CTP <=> CDP. ATP + CDP <=> ADP + CTP (R00570, EC 2.7.4.6). Catalysed by nucleoside-diphosphate kinase: ndk.

## Lipoic acid biosynthesis, plants and bacteria, octanoyl-ACP => dihydrolipoyl-E2/H (module M00881, complete in this genome)
1) Octanoyl-[acp] => [Lipoyl-carrier protein E2]-N6-octanoyl-L-lysine. Octanoyl-[acp] + Lipoyl-carrier protein E2 <=> [Lipoyl-carrier protein E2]-N6-octanoyl-L-lysine + Acyl-carrier protein (R12427, EC 2.3.1.181). Catalysed by lipoyl(octanoyl) transferase: Rh054_07380.
2) [Lipoyl-carrier protein E2]-N6-octanoyl-L-lysine => Enzyme N6-(dihydrolipoyl)lysine. [Lipoyl-carrier protein E2]-N6-octanoyl-L-lysine + [Fe-S] cluster scaffold protein carrying a [4Fe-4S]2+ cluster + 2 S-Adenosyl-L-methionine + 2 Reduced [2Fe-2S] ferredoxin + 8 H+ <=> Enzyme N6-(dihydrolipoyl)lysine + [Fe-S] cluster scaffold protein + 2 Hydrogen sulfide + 4 Fe2+ + 2 L-Methionine + 2 5'-Deoxyadenosine + 2 Oxidized [2Fe-2S] ferredoxin (R12423, EC 2.8.1.8). Catalysed by lipoyl synthase: Rh054_06290.
3) From the substrate of step 1: Octanoyl-[acp] => [Glycine cleavage system H]-N6-octanoyl-L-lysine. Octanoyl-[acp] + Glycine cleavage system H <=> [Glycine cleavage system H]-N6-octanoyl-L-lysine + Acyl-carrier protein (R12428, EC 2.3.1.181). Catalysed by lipoyl(octanoyl) transferase: Rh054_07380.
4) [Glycine cleavage system H]-N6-octanoyl-L-lysine => Dihydrolipoylprotein. [Glycine cleavage system H]-N6-octanoyl-L-lysine + [Fe-S] cluster scaffold protein carrying a [4Fe-4S]2+ cluster + 2 S-Adenosyl-L-methionine + 2 Reduced [2Fe-2S] ferredoxin + 8 H+ <=> Dihydrolipoylprotein + [Fe-S] cluster scaffold protein + 2 Hydrogen sulfide + 4 Fe2+ + 2 L-Methionine + 2 5'-Deoxyadenosine + 2 Oxidized [2Fe-2S] ferredoxin (R12424, EC 2.8.1.8). Catalysed by lipoyl synthase: Rh054_06290.

## Pimeloyl-ACP biosynthesis, BioC-BioH pathway, malonyl-ACP => pimeloyl-ACP (module M00572, partly present)
1) Malonyl-[acyl-carrier protein] => Malonyl-[acp] methyl ester. Reaction R09543.
2) Malonyl-[acp] methyl ester => 3-Ketoglutaryl-[acp] methyl ester. Malonyl-[acp] methyl ester + Malonyl-[acyl-carrier protein] <=> 3-Ketoglutaryl-[acp] methyl ester + CO2 + Acyl-carrier protein (R10115, EC 2.3.1.179). Catalysed by 3-oxoacyl-[acyl-carrier-protein] synthase II: Rh054_06475.
3) 3-Ketoglutaryl-[acp] methyl ester => 3-Hydroxyglutaryl-[acp] methyl ester. 3-Ketoglutaryl-[acp] methyl ester + NADPH + H+ <=> 3-Hydroxyglutaryl-[acp] methyl ester + NADP+ (R10116, EC 1.1.1.100). Catalysed by 3-oxoacyl-[acyl-carrier protein] reductase: fabG (Rh054_06465).
4) 3-Hydroxyglutaryl-[acp] methyl ester => Enoylglutaryl-[acp] methyl ester. 3-Hydroxyglutaryl-[acp] methyl ester <=> Enoylglutaryl-[acp] methyl ester + H2O (R10117, EC 4.2.1.59). Catalysed by 3-hydroxyacyl-[acyl-carrier-protein] dehydratase: fabZ (Rh054_00040).
5) Enoylglutaryl-[acp] methyl ester => Glutaryl-[acp] methyl ester. Enoylglutaryl-[acp] methyl ester + NADPH + H+ <=> Glutaryl-[acp] methyl ester + NADP+ (R10118, EC 1.3.1.10). Catalysed by enoyl-[acyl-carrier protein] reductase I: Rh054_02835.
6) Glutaryl-[acp] methyl ester => 3-Ketopimeloyl-[acp] methyl ester. Glutaryl-[acp] methyl ester + Malonyl-[acyl-carrier protein] <=> 3-Ketopimeloyl-[acp] methyl ester + CO2 + Acyl-carrier protein (R10119, EC 2.3.1.179). Catalysed by 3-oxoacyl-[acyl-carrier-protein] synthase II: Rh054_06475.
7) 3-Ketopimeloyl-[acp] methyl ester => 3-Hydroxypimeloyl-[acp] methyl ester. 3-Ketopimeloyl-[acp] methyl ester + NADPH + H+ <=> 3-Hydroxypimeloyl-[acp] methyl ester + NADP+ (R10120, EC 1.1.1.100). Catalysed by 3-oxoacyl-[acyl-carrier protein] reductase: fabG.
8) 3-Hydroxypimeloyl-[acp] methyl ester => Enoylpimeloyl-[acp] methyl ester. 3-Hydroxypimeloyl-[acp] methyl ester <=> Enoylpimeloyl-[acp] methyl ester + H2O (R10121, EC 4.2.1.59). Catalysed by 3-hydroxyacyl-[acyl-carrier-protein] dehydratase: fabZ.
9) Enoylpimeloyl-[acp] methyl ester => Pimeloyl-[acyl-carrier protein] methyl ester. Enoylpimeloyl-[acp] methyl ester + NADPH + H+ <=> Pimeloyl-[acyl-carrier protein] methyl ester + NADP+ (R10122, EC 1.3.1.10). Catalysed by enoyl-[acyl-carrier protein] reductase I: Rh054_02835.
10) Pimeloyl-[acyl-carrier protein] methyl ester => Pimeloyl-[acyl-carrier protein]. Reaction R09725.

## Ubiquinone biosynthesis, prokaryotes, chorismate (+ polyprenyl-PP) => ubiquinol (module M00117, partly present)
1) Chorismate <=> 4-Hydroxybenzoate. Reaction R01302.
2) 4-Hydroxybenzoate + all-trans-Polyprenyl diphosphate => 4-Hydroxy-3-polyprenylbenzoate. all-trans-Polyprenyl diphosphate + 4-Hydroxybenzoate <=> 4-Hydroxy-3-polyprenylbenzoate + Diphosphate (R05000, EC 2.5.1.39). Catalysed by 4-hydroxybenzoate polyprenyltransferase: ubiA (Rh054_05825).
3) 4-Hydroxy-3-polyprenylbenzoate => 2-Polyprenylphenol. 2-Polyprenylphenol + CO2 <=> 4-Hydroxy-3-polyprenylbenzoate (R04985, EC 4.1.1.98). Catalysed by 4-hydroxy-3-polyprenylbenzoate decarboxylase: Rh054_06915; flavin prenyltransferase: Rh054_04400.
4) 2-Polyprenylphenol => 2-Polyprenyl-6-hydroxyphenol. Reaction R08768.
5) 2-Polyprenyl-6-hydroxyphenol => 2-Polyprenyl-6-methoxyphenol. 2-Polyprenyl-6-hydroxyphenol + S-Adenosyl-L-methionine <=> 2-Polyprenyl-6-methoxyphenol + S-Adenosyl-L-homocysteine (R08769, EC 2.1.1.222). Catalysed by 2-polyprenyl-6-hydroxyphenyl methylase / 3-demethylubiquinone-9 3-methyltransferase: Rh054_05290.
6) 2-Polyprenyl-6-methoxyphenol => 2-Methoxy-6-all-trans-polyprenyl-1,4-benzoquinol. Reaction R12658.
7) 2-Methoxy-6-all-trans-polyprenyl-1,4-benzoquinol => 5-Methoxy-2-methyl-3-(all-trans-polyprenyl)benzene-1,4-diol. S-Adenosyl-L-methionine + 2-Methoxy-6-all-trans-polyprenyl-1,4-benzoquinol <=> S-Adenosyl-L-homocysteine + 5-Methoxy-2-methyl-3-(all-trans-polyprenyl)benzene-1,4-diol (R09737, EC 2.1.1.201). Catalysed by demethylmenaquinone methyltransferase / 2-methoxy-6-polyprenyl-1,4-benzoquinol methylase: ubiE (Rh054_05730).
8) 5-Methoxy-2-methyl-3-(all-trans-polyprenyl)benzene-1,4-diol => 3-Demethylubiquinol. 5-Methoxy-2-methyl-3-(all-trans-polyprenyl)benzene-1,4-diol + Reduced acceptor + Oxygen <=> 3-Demethylubiquinol + Acceptor + H2O (R12067, EC 1.14.99.60). Catalysed by 3-demethoxyubiquinol 3-hydroxylase: Rh054_01400.
9) 3-Demethylubiquinol => Ubiquinol. S-Adenosyl-L-methionine + 3-Demethylubiquinol <=> S-Adenosyl-L-homocysteine + Ubiquinol (R12657, EC 2.1.1.64). Catalysed by 2-polyprenyl-6-hydroxyphenyl methylase / 3-demethylubiquinone-9 3-methyltransferase: Rh054_05290.

## Heme biosynthesis, plants and bacteria, glutamate => heme (module M00121, partly present)
1) L-Glutamate => L-Glutamyl-tRNA(Glu). tRNA(Glu) + L-Glutamate + ATP <=> L-Glutamyl-tRNA(Glu) + Diphosphate + AMP (R05578, EC 6.1.1.17). Catalysed by glutamyl-tRNA synthetase: Rh054_02570, gltX (Rh054_05295).
2) L-Glutamyl-tRNA(Glu) => (S)-4-Amino-5-oxopentanoate. Reaction R04109.
3) (S)-4-Amino-5-oxopentanoate => 5-Aminolevulinate. Reaction R02272.
4) 5-Aminolevulinate => Porphobilinogen. 2 5-Aminolevulinate <=> Porphobilinogen + 2 H2O (R00036, EC 4.2.1.24). Catalysed by porphobilinogen synthase: Rh054_04380.
5) Porphobilinogen => Hydroxymethylbilane. 4 Porphobilinogen + H2O <=> Hydroxymethylbilane + 4 Ammonia (R00084, EC 2.5.1.61). Catalysed by hydroxymethylbilane synthase: hemC (Rh054_04160).
6) Hydroxymethylbilane => Uroporphyrinogen III. Reaction R03165.
7) Uroporphyrinogen III => Coproporphyrinogen III. Uroporphyrinogen III <=> Coproporphyrinogen III + 4 CO2 (R03197, EC 4.1.1.37). Catalysed by uroporphyrinogen decarboxylase: hemE (Rh054_07475).
8) Coproporphyrinogen III => Protoporphyrinogen IX. Coproporphyrinogen III + Oxygen <=> Protoporphyrinogen IX + 2 CO2 + 2 H2O (R03220, EC 1.3.3.3). Catalysed by coproporphyrinogen III oxidase: Rh054_07450.
9) Protoporphyrinogen IX => Protoporphyrin. Reaction R03222 or R09489 or R12605.
10) Protoporphyrin => Heme. Protoporphyrin + Fe2+ <=> Heme + 2 H+ (R00310, EC 4.98.1.1). Catalysed by protoporphyrin/coproporphyrin ferrochelatase: hemH (Rh054_07470).

## C1-unit interconversion, prokaryotes (module M00140, partly present)
1) Tetrahydrofolate => 5,10-Methylenetetrahydrofolate. 5,10-Methylenetetrahydrofolate + Glycine + H2O <=> Tetrahydrofolate + L-Serine (R00945, EC 2.1.2.1). Catalysed by glycine hydroxymethyltransferase: glyA (Rh054_06295).
2) 5,10-Methylenetetrahydrofolate <=> 5,10-Methenyltetrahydrofolate. 5,10-Methylenetetrahydrofolate + NADP+ <=> 5,10-Methenyltetrahydrofolate + NADPH (R01220, EC 1.5.1.5). Catalysed by methylenetetrahydrofolate dehydrogenase (NADP+) / methenyltetrahydrofolate cyclohydrolase: Rh054_03580.
3) 5,10-Methenyltetrahydrofolate <=> 10-Formyltetrahydrofolate. 5,10-Methenyltetrahydrofolate + H2O <=> 10-Formyltetrahydrofolate + H+ (R01655, EC 3.5.4.9). Catalysed by methylenetetrahydrofolate dehydrogenase (NADP+) / methenyltetrahydrofolate cyclohydrolase: Rh054_03580.
4) 10-Formyltetrahydrofolate => Tetrahydrofolate. Reaction R00943.

## Adenine ribonucleotide biosynthesis, IMP => ADP,ATP (module M00049, partly present)
1) IMP => N6-(1,2-Dicarboxyethyl)-AMP. Reaction R01135.
2) N6-(1,2-Dicarboxyethyl)-AMP => AMP. Reaction R01083.
3) AMP => ADP. ATP + AMP <=> 2 ADP (R00127, EC 2.7.4.3). Catalysed by adenylate kinase: adk (Rh054_05430).
4) ADP => ATP. ATP + NDP <=> ADP + Nucleoside triphosphate (R00331, EC 2.7.4.6). Catalysed by nucleoside-diphosphate kinase: ndk.

## Further reactions
  Demethylmenaquinol => Menaquinol. Demethylmenaquinol + S-Adenosyl-L-methionine <=> Menaquinol + S-Adenosyl-L-homocysteine (R09736, EC 2.1.1.163). Catalysed by demethylmenaquinone methyltransferase / 2-methoxy-6-polyprenyl-1,4-benzoquinol methylase: ubiE.
  Coproporphyrin III => Fe-coproporphyrin III. Fe-coproporphyrin III + 2 H+ <=> Coproporphyrin III + Fe2+ (R11329, EC 4.99.1.9). Catalysed by protoporphyrin/coproporphyrin ferrochelatase: hemH.
  Glycine => 5-Aminolevulinate. Succinyl-CoA + Glycine <=> 5-Aminolevulinate + CoA + CO2 (R00830, EC 2.3.1.37). Catalysed by 5-aminolevulinate synthase: Rh054_07075.
  6-(Hydroxymethyl)-7,8-dihydropterin => Dihydropteroate. 6-(Hydroxymethyl)-7,8-dihydropterin + 4-Aminobenzoate <=> Dihydropteroate + H2O (R03066, EC 2.5.1.15). Catalysed by dihydropteroate synthase: Rh054_00216.
  6-Hydroxymethyl-7,8-dihydropterin diphosphate => Dihydropteroate. 6-Hydroxymethyl-7,8-dihydropterin diphosphate + 4-Aminobenzoate <=> Diphosphate + Dihydropteroate (R03067, EC 2.5.1.15). Catalysed by dihydropteroate synthase: Rh054_00216.
  Dihydropteroate => Dihydrofolate. ATP + Dihydropteroate + L-Glutamate <=> ADP + Orthophosphate + Dihydrofolate (R02237, EC 6.3.2.12, 6.3.2.17). Catalysed by dihydrofolate synthase / folylpolyglutamate synthase: Rh054_03820.
  Dihydrofolate <=> Tetrahydrofolate. Tetrahydrofolate + NAD+ <=> Dihydrofolate + NADH + H+ (R00936, EC 1.5.1.3). Catalysed by dihydrofolate reductase: Rh054_00215.
  Dihydrofolate <=> Tetrahydrofolate. Tetrahydrofolate + NADP+ <=> Dihydrofolate + NADPH + H+ (R00939, EC 1.5.1.3). Catalysed by dihydrofolate reductase: Rh054_00215.
  UDP-glucose => UDP-glucuronate. UDP-glucose + H2O + 2 NAD+ <=> UDP-glucuronate + 2 NADH + 2 H+ (R00286, EC 1.1.1.22). Catalysed by UDPglucose 6-dehydrogenase: Rh054_06610.
  L-Valine <=> 3-Methyl-2-oxobutanoic acid. L-Valine + 2-Oxoglutarate <=> 3-Methyl-2-oxobutanoic acid + L-Glutamate (R01214, EC 2.6.1.42). Catalysed by branched-chain amino acid aminotransferase: Rh054_03345.
  Dephospho-CoA => CoA. ATP + Dephospho-CoA <=> ADP + CoA (R00130, EC 2.7.1.24). Catalysed by dephospho-CoA kinase: coaE (Rh054_06130).
  Heme => Heme O. Heme + H2O + trans,trans-Farnesyl diphosphate <=> Heme O + Diphosphate (R07411, EC 2.5.1.141). Catalysed by heme o synthase: Rh054_02705.
  Heme O => Heme A. Heme O + H2O + 2 Acceptor <=> Heme A + 2 Reduced acceptor (R07412, EC 1.17.99.9). Catalysed by heme a synthase: Rh054_01950.
  GTP => 7,8-Dihydroneopterin 3'-triphosphate. GTP + H2O <=> 7,8-Dihydroneopterin 3'-triphosphate + Formate (R00424, EC 3.5.4.16). Catalysed by GTP cyclohydrolase IA: folE (Rh054_03005).
  7,8-Dihydroneopterin 3'-triphosphate => 6-Pyruvoyltetrahydropterin. 7,8-Dihydroneopterin 3'-triphosphate <=> 6-Pyruvoyltetrahydropterin + Triphosphate (R04286, EC 4.2.3.12). Catalysed by 6-pyruvoyltetrahydropterin/6-carboxytetrahydropterin synthase: Rh054_01325.
  NAD+ => NADP+. ATP + NAD+ <=> ADP + NADP+ (R00104, EC 2.7.1.23). Catalysed by NAD+ kinase: ppnK (Rh054_03450).
  Dihydrofolate <=> Folate. Dihydrofolate + NAD+ <=> Folate + NADH + H+ (R02235, EC 1.5.1.3). Catalysed by dihydrofolate reductase: Rh054_00215.
  Folate => Tetrahydrofolate. Tetrahydrofolate + 2 NAD+ <=> Folate + 2 NADH + 2 H+ (R00937, EC 1.5.1.3). Catalysed by dihydrofolate reductase: Rh054_00215.
  Tetrahydrofolate <=> THF-L-glutamate. ATP + Tetrahydrofolate + L-Glutamate <=> ADP + Orthophosphate + THF-L-glutamate (R00942, EC 6.3.2.17). Catalysed by dihydrofolate synthase / folylpolyglutamate synthase: Rh054_03820.
  Folate => Tetrahydrofolate. Tetrahydrofolate + 2 NADP+ <=> Folate + 2 NADPH + 2 H+ (R00940, EC 1.5.1.3). Catalysed by dihydrofolate reductase: Rh054_00215.
  Dihydrofolate <=> Folate. Dihydrofolate + NADP+ <=> Folate + NADPH + H+ (R02236, EC 1.5.1.3). Catalysed by dihydrofolate reductase: Rh054_00215.
  Enzyme N6-(dihydrolipoyl)lysine <=> Enzyme N6-(lipoyl)lysine. Enzyme N6-(dihydrolipoyl)lysine + NAD+ <=> Enzyme N6-(lipoyl)lysine + NADH + H+ (R07618, EC 1.8.1.4). Catalysed by dihydrolipoyl dehydrogenase: Rh054_04095, Rh054_06745.
  L-Cysteine => [Enzyme]-S-sulfanylcysteine. [Enzyme]-cysteine + L-Cysteine <=> [Enzyme]-S-sulfanylcysteine + L-Alanine (R07460, EC 2.8.1.7). Catalysed by cysteine desulfurase: Rh054_04320, Rh054_04325.
  7,8-Dihydrobiopterin => Tetrahydrobiopterin. Tetrahydrobiopterin + NADP+ <=> 7,8-Dihydrobiopterin + NADPH + H+ (R11765, EC 1.5.1.3). Catalysed by dihydrofolate reductase: Rh054_00215.
  THF-polyglutamate <=> THF-polyglutamate. ATP + THF-polyglutamate(n) + L-Glutamate <=> ADP + Orthophosphate + THF-polyglutamate(n+1) (R04241, EC 6.3.2.17). Catalysed by dihydrofolate synthase / folylpolyglutamate synthase: Rh054_03820.

## Modules complete in this genome
  Pyrimidine ribonucleotide biosynthesis, UMP => UDP/UTP,CDP/CTP (M00052)
  Lipoic acid biosynthesis, plants and bacteria, octanoyl-ACP => dihydrolipoyl-E2/H (M00881)
